Citric acid cycle in Ruminococcus obeum A2 162
Subsystem of AGORA2 Ruminococcus obeum A2 162, a genome-scale metabolic model of Ruminococcus obeum A2 162, version 2.01. It holds 12 reactions and 6 genes.

1. Aconitase, EC 4.2.1.3
   Citrate <=> Isocitrate  (cytosol)
   Genes: 657314.3.1328_2.peg
   Rhea 10339; KEGG R01324; MetaNetX MNXR95384

2. Isocitrate Dehydrogenase (NADP), EC 1.1.1.42
   Isocitrate + NADP+ => 2-Oxoglutarate + CO2 + NADPH  (cytosol)
   Genes: 657314.3.2671_7.peg

3. Oxaloacetate synthase, reversible, EC 2.3.3.1, 2.3.3.3, 4.1.3.7
   Citrate + CoA + H+ <=> Acetyl-CoA + H2O + Oxaloacetate  (cytosol)
   Genes: 657314.3.1758.peg or 657314.3.2183.peg
   MetaNetX MNXR1298

4. Malate Dehydrogenase, EC 1.1.1.299, 1.1.1.37
   L-malate + NAD+ <=> H+ + NADH + Oxaloacetate  (cytosol)
   Genes: 657314.3.1222_38.peg
   Rhea 21435; KEGG R00342; MetaNetX MNXR101439

5. phosphoenolpyruvate carboxykinase, EC 4.1.1.49
   ATP + Oxaloacetate => ADP + CO2 + Phosphoenolpyruvate  (cytosol)
   Genes: 657314.3.497_20.peg

6. succinate dehyrdogenase, EC 1.3.99.1
   FADH2 + Ubiquinone-8 <=> FAD + Ubiquinol-8  (cytosol)
   MetaNetX MNXR84240

7. fumarate reductase, EC 1.3.99.1
   Fumarate + Menaquinol 8 => Menaquinone 8 + Succinate  (cytosol)
   MetaNetX MNXR26704

8. succinate dehydrogenase, EC 1.3.5.2
   FAD + Succinate <=> FADH2 + Fumarate  (cytosol)
   MetaNetX MNXR82874

9. fumarate reductase, EC 1.3.99.1
   2-Demethylmenaquinol 8 + Fumarate => 2-Demethylmenaquinone 8 + Succinate  (cytosol)
   MetaNetX MNXR69006

10. succinate dehydrogenase (irreversible), EC 1.3.5.2
   Ubiquinone-8 + Succinate => Fumarate + Ubiquinol-8  (cytosol)
   MetaNetX MNXR69008

11. fumarate reductase, EC 1.3.99.1
   Fumarate + Ubiquinol-8 => Ubiquinone-8 + Succinate  (cytosol)

12. Fumarase, EC 4.2.1.2
   Fumarate + H2O <=> L-malate  (cytosol)
   Rhea 12463; KEGG R01082; MetaNetX MNXR99705

Genes: 657314.3.1328_2.peg, 657314.3.2671_7.peg, 657314.3.1222_38.peg, 657314.3.1758.peg, 657314.3.2183.peg, 657314.3.497_20.peg